A KEGG organism pathway
Organism: Chelonia mydas (green sea turtle) (Eukaryotes > Animals > Reptiles > Testudines)
Projected from a reference pathway through KEGG orthologs, so not all of it need apply to this organism.

[Reactions]
* Sulfate => Adenylyl sulfate. ATP + Sulfate <=> Diphosphate + Adenylyl sulfate (R00529, EC 2.7.7.4). Catalysed by 3'-phosphoadenosine 5'-phosphosulfate synthase: PAPSS2 (102945229), PAPSS1 (102948325).
* Adenylyl sulfate => 3'-Phosphoadenylyl sulfate. ATP + Adenylyl sulfate <=> ADP + 3'-Phosphoadenylyl sulfate (R00509, EC 2.7.1.25). Catalysed by 3'-phosphoadenosine 5'-phosphosulfate synthase: PAPSS2, PAPSS1.

Name of this pathway: Sulfur cycle - Chelonia mydas (green sea turtle)
KEGG pathway cmy01320
Class: Pathway map
